# Lysine degradation - Sulfitobacter sp. TCYB15
KEGG pathway suly00310
Organism: Sulfitobacter sp. TCYB15 (Prokaryotes > Bacteria > Alphaproteobacteria > Sulfitobacter)
Derived from the reference map by orthology, which does not show that the pathway is active here.
Only part of this genome's gene assignments is listed here.
Class: Metabolism > Amino acid metabolism

Reactions:
* 5-Aminopentanoate <=> 5-Oxopentanoate. 5-Aminopentanoate + 2-Oxoglutarate <=> 5-Oxopentanoate + L-Glutamate (R02274, EC 2.6.1.48). Catalysed by 4-aminobutyrate aminotransferase / (S)-3-amino-2-methylpropionate transaminase / 5-aminovalerate transaminase: gabT (ABM428_01505).
* Glutarate => Glutaryl-CoA. Glutarate + Succinyl-CoA <=> Glutaryl-CoA + Succinate (R13035, EC 2.8.3.-). Catalysed by glutaryl-CoA transferase: ABM428_00785.
* Acetoacetyl-CoA => Acetyl-CoA. 2 Acetyl-CoA <=> CoA + Acetoacetyl-CoA (R00238, EC 2.3.1.9). Catalysed by acetyl-CoA C-acetyltransferase: ABM428_12990, ABM428_14860.
* [Dihydrolipoyllysine-residue succinyltransferase] S-glutaryldihydrolipoyllysine => Glutaryl-CoA. Glutaryl-CoA + Enzyme N6-(dihydrolipoyl)lysine <=> CoA + [Dihydrolipoyllysine-residue succinyltransferase] S-glutaryldihydrolipoyllysine (R02571, EC 2.3.1.61). Catalysed by 2-oxoglutarate dehydrogenase E2 component (dihydrolipoamide succinyltransferase): odhB (ABM428_03910).
* Enzyme N6-(dihydrolipoyl)lysine => Enzyme N6-(lipoyl)lysine. Enzyme N6-(dihydrolipoyl)lysine + NAD+ <=> Enzyme N6-(lipoyl)lysine + NADH + H+ (R07618, EC 1.8.1.4). Catalysed by dihydrolipoyl dehydrogenase: lpdA (ABM428_03895), lpdA (ABM428_07965).
* 4-Trimethylammoniobutanal => 4-Trimethylammoniobutanoate. 4-Trimethylammoniobutanal + NAD+ + H2O <=> 4-Trimethylammoniobutanoate + NADH + H+ (R03283, EC 1.2.1.3). Catalysed by aldehyde dehydrogenase (NAD+): ABM428_15890.
